One subsystem of M_xanthus_model_V3_hdca_ttdca (BondonMickael/M_xanthus-E_coli-Predation), a genome-scale metabolic model of an organism or community that the file does not name: 11 reactions and 7 genes.
The model file names no subsystems; reactions are grouped by the subsystem or pathway that their identifiers have in BiGG, VMH, KEGG or MetaCyc, so a group may be only a fragment of its pathway.

1. D-ribulose 5-phosphate formate-lyase (L-3,4-dihydroxybutan-2-one 4-phosphate-forming) [c], EC 4.1.99.12
   D-Ribulose5-phosphate => 3-4-dihydroxy-2-butanone4-phosphate + Formate  (cytosol)
   Genes: MXAN_3410
   Rhea 18458, 18460; KEGG R07281; MetaNetX MNXR97178

2. 5-amino-6-(D-ribitylamino)uracil butanedionetransferase [c], EC 2.5.1.78
   4--1-D-Ribitylamino-5-aminouracil + 3-4-dihydroxy-2-butanone4-phosphate => 6-7-Dimethyl-8--1-D-ribityllumazine + 2 H2O + H+ + Phosphate  (cytosol)
   Genes: MXAN_4762
   Rhea 26155; KEGG R04457; MetaNetX MNXR97501

3. 6,7-Dimethyl-8-(1-D-ribityl)lumazine:6,7-dimethyl-8-(1-D-ribityl)lumazine 2,3-butanediyltransferase [c], EC 2.5.1.9
   2 6-7-Dimethyl-8--1-D-ribityllumazine + H+ => 4--1-D-Ribitylamino-5-aminouracil + Riboflavin  (cytosol)
   Genes: MXAN_4763
   Rhea 20775, 20773; KEGG R00066; MetaNetX MNXR103430

4. ATP:riboflavin 5'-phosphotransferase, EC 2.7.1.26
   ATP + Riboflavin <=> ADP + FMN + H+  (cytosol)
   Genes: MXAN_5789
   Rhea 14358, 14360; KEGG R00549; MetaNetX MNXR103429

5. ATP:FMN adenylyltransferase, EC 2.7.7.2
   ATP + FMN + H+ => FAD + PPi  (cytosol)
   Genes: MXAN_5789
   Rhea 17240, 17238; KEGG R00161; MetaNetX MNXR95501

6. GTP 7,8-8,9-dihydrolase (diphosphate-forming) [c], EC 3.5.4.25
   GTP + 3 H2O => 2,5-Diamino-6-(5'-phosphoribosylamino)-4-pyrimidineone + Formate + 2 H+ + PPi  (cytosol)
   Genes: MXAN_4213 and MXAN_3410
   Rhea 24899, 23707; KEGG R00425; MetaNetX MNXR141834, MNXR100455

7. 2,5-Diamino-6-hydroxy-4-(5-phosphoribosylamino)-pyrimidine 2-aminohydrolase [c], EC 3.5.4.26
   2,5-Diamino-6-(5'-phosphoribosylamino)-4-pyrimidineone + H2O + H+ => 5-Amino-6--5-phosphoribosylaminouracil + NH3  (cytosol)
   Genes: MXAN_4764
   Rhea 21871, 21869; KEGG R03459; MetaNetX MNXR97435, MNXR141996

8. 5-amino-6-(5-phosphoribitylamino)uracil:NADP+ 1'-oxidoreductase, EC 1.1.1.193
   5-Amino-6--5-phosphoribitylaminouracil + NADP <=> 5-Amino-6--5-phosphoribosylaminouracil + H+ + NADPH  (cytosol)
   Genes: MXAN_4764
   Rhea 17847, 17848; KEGG R03458; MetaNetX MNXR95898

9. 2,5-diamino-6-(5-phospho-D-ribitylamino)pyrimidin-4(3H)-one:NAD+ 1'-oxidoreductase [c], EC 1.1.1.302
   2,5-Diamino-6-(5'-phosphoribosylamino)-4-pyrimidineone + H+ + NADH <=> 2,5-diamino-6-ribitylamino-4(3H)-pyrimidinone 5'-phosphate + NAD  (cytosol)
   Genes: MXAN_4511
   Rhea 27280, 27276; KEGG R09375; MetaNetX MNXR112803, MNXR142379

10. 2,5-diamino-6-ribitylamino-4(3H)-pyrimidinone 5'-phosphate deaminase, EC 3.5.4.-
   2,5-diamino-6-ribitylamino-4(3H)-pyrimidinone 5'-phosphate + H2O + H+ => 5-Amino-6--5-phosphoribitylaminouracil + NH3  (cytosol)
   Genes: MXAN_4764
   KEGG R09377; MetaNetX MNXR142381, MNXR112805

11. pyrimidine phosphatase, EC 3.1.3.-, 3.1.3.104
   5-Amino-6--5-phosphoribitylaminouracil + H2O => 4--1-D-Ribitylamino-5-aminouracil + Phosphate  (cytosol)
   Rhea 25200, 25198; KEGG R07280; MetaNetX MNXR96145

Subsystem: Riboflavin metabolism